# Cardiolipin Biosynthesis CL(22:6(4Z,7Z,10Z,13Z,16Z,19Z)/14:0/14:0/22:6(4Z,7Z,10Z,13Z,16Z,19Z)) (SMP0229950)

Organism: Homo sapiens
Category: Metabolite Pathway / Metabolic

## Description
Cardiolipin (CL) is an important component of the inner mitochondrial membrane where it constitutes about 20% of the total lipid composition. It is essential for the optimal function of numerous enzymes that are involved in mitochondrial energy metabolism (Wikipedia). Cardiolipin biosynthesis occurs mainly in the mitochondria, but there also exists an alternative synthesis route for CDP-diacylglycerol that takes place in the endoplasmic reticulum. This second route may supplement this pathway. All membrane-localized enzymes are coloured dark green in the image. First, dihydroxyacetone phosphate (or glycerone phosphate) from glycolysis is used by the cytosolic enzyme glycerol-3-phosphate dehydrogenase [NAD(+)] to synthesize sn-glycerol 3-phosphate. Second, the mitochondrial outer membrane enzyme glycerol-3-phosphate acyltransferase esterifies an acyl-group to the sn-1 position of sn-glycerol 3-phosphate to form 1-acyl-sn-glycerol 3-phosphate (lysophosphatidic acid or LPA). Third, the enzyme 1-acyl-sn-glycerol-3-phosphate acyltransferase converts LPA into phosphatidic acid (PA or 1,2-diacyl-sn-glycerol 3-phosphate) by esterifying an acyl-group to the sn-2 position of the glycerol backbone. PA is then transferred to the inner mitochondrial membrane to continue cardiolipin synthesis. Fourth, magnesium-dependent phosphatidate cytidylyltransferase catalyzes the conversion of PA into CDP-diacylglycerol. Fifth, CDP-diacylglycerol--glycerol-3-phosphate 3-phosphatidyltransferase synthesizes phosphatidylglycerophosphate (PGP). Sixth, phosphatidylglycerophosphatase and protein-tyrosine phosphatase dephosphorylates PGP to form phosphatidylglycerol (PG). Last, cardiolipin synthase catalyzes the synthesis of cardiolipin by transferring a phosphatidyl group from a second CDP-diacylglycerol to PG. It requires a divalent metal cation cofactor.

## Proteins
Glycerol-3-phosphate dehydrogenase [NAD(+)], cytoplasmic (GPD1, P21695); 1-Acyl-sn-glycerol-3-phosphate acyltransferase epsilon (AGPAT5, Q9NUQ2); Phosphatidate cytidylyltransferase 2 (CDS2, O95674); CDP-diacylglycerol--glycerol-3-phosphate 3-phosphatidyltransferase, mitochondrial (PGS1, Q32NB8); Phosphatidylglycerophosphatase and protein-tyrosine phosphatase 1 (PTPMT1, Q8WUK0); Cardiolipin synthase (CRLS1, Q9UJA2); Glycerol-3-phosphate acyltransferase

## Genes in the diagram
GPAM

## Metabolites
Coenzyme A; Cytidine monophosphate; Cytidine triphosphate; Dihydroxyacetone phosphate; Docosahexaenoyl-CoA; Glycerol 3-phosphate; Hydrogen Ion; LysoPA(22:6(4Z,7Z,10Z,13Z,16Z,19Z)/0:0); NAD; NADH; PA(22:6(4Z,7Z,10Z,13Z,16Z,19Z)/14:0); PG(16:0/16:0); Phosphate; Pyrophosphate; Tetradecanoyl-CoA ; Water

## Reactions among these elements
1. Dihydroxyacetone phosphate + NADH => Glycerol 3-phosphate + NAD; catalysed by Glycerol-3-phosphate dehydrogenase [NAD(+)], cytoplasmic (GPD1)
2. Docosahexaenoyl-CoA + Glycerol 3-phosphate => Coenzyme A + LysoPA(22:6(4Z,7Z,10Z,13Z,16Z,19Z)/0:0); catalysed by Glycerol-3-phosphate acyltransferase (GPAM)

## References
PMID 16678169, PMID 21173190, PMID 22409430, PMID 18238778, PMID 16460752, PMID 24549054, PMID 7772607, PMID 14702039, PMID 17974005